Thiamine metabolism in Streptococcus agalactiae SS1014
Subsystem of AGORA2 Streptococcus agalactiae SS1014, a genome-scale metabolic model of Streptococcus agalactiae SS1014, version 2.01. It holds 10 reactions and 17 genes.

reaction | equation | compartment | EC | gene rule | PMID
THII: tRNA uracil 4-sulfurtransferase | Adenylyl-[ThiS protein] + S-sulfanylcysteine-[IscS protein] + Nicotinamide adenine dinucleotide phosphate - reduced <=> AMP + HS-[IscS protein] + Nicotinamide adenine dinucleotide phosphate + Thiocarboxy-[ThiS protein] | cytosol | - | 1266070.3.1278_21.peg | -
THZPSN: thiazole phosphate synthesis | ATP + L-cysteine + 1-deoxy-D-xylulose 5-phosphate + L-tyrosine => 4-Hydroxy-benzyl alcohol + 4-Methyl-5-(2-phosphoethyl)-thiazole + L-alanine + AMP + Carbon dioxide + Water + proton + Diphosphate | cytosol | - | unknown genes and (WP_000639603.1 or GBS1014_RS04385 or WP_000173347.1 or WP_000863502.1) and unknown gene | -
TMPPP: thiamine-phosphate diphosphorylase | 2-Methyl-4-amino-5-hydroxymethylpyrimidine diphosphate + 4-Methyl-5-(2-phosphoethyl)-thiazole + proton => Diphosphate + Thiamin monophosphate | cytosol | 2.5.1.3 | GBS1014_RS05440 | -
TMPK: thiamine-phosphate kinase | ATP + Thiamin monophosphate => ADP + Thiamine diphosphate | cytosol | 2.7.4.16 | WP_000241520.1 or GBS1014_RS03580 | -
TMPPP_1: Thiamine-phosphate diphosphorylase | 2-Methyl-4-amino-5-hydroxymethylpyrimidine diphosphate + 4-Methyl-5-[2-(phosphonooxy)ethyl]-1,3-thiazole-2-carboxylate + 2 proton <=> Carbon dioxide + Diphosphate + Thiamin monophosphate | cytosol | - | 1266070.3.839_5.peg | -
TMDPK: Thiamin Pyrophosphokinase (Ec 2.7.6.2) | ATP + Thiamin => AMP + proton + Thiamine diphosphate | cytosol | 2.7.6.2 | GBS1014_RS01555 | -
TMN: thiaminase | Water + Thiamin => 4-Amino-5-hydroxymethyl-2-methylpyrimidine + 4-Methyl-5-(2-hydroxyethyl)-thiazole + proton | cytosol | 3.5.99.2 | GBS1014_RS05455 or (GBS1014_RS05630 or WP_001263956.1) | -
HMPK1: hydroxymethylpyrimidine kinase (ATP) | 4-Amino-5-hydroxymethyl-2-methylpyrimidine + ATP => 4-Amino-2-methyl-5-phosphomethylpyrimidine + ADP + proton | cytosol | 2.7.1.49 | GBS1014_RS05450 | -
PMPK: phosphomethylpyrimidine kinase | 4-Amino-2-methyl-5-phosphomethylpyrimidine + ATP => 2-Methyl-4-amino-5-hydroxymethylpyrimidine diphosphate + ADP | cytosol | 2.7.4.7 | 1266070.3.837_18.peg | -
HETZK: hydroxyethylthiazole kinase | 4-Methyl-5-(2-hydroxyethyl)-thiazole + ATP => 4-Methyl-5-(2-phosphoethyl)-thiazole + ADP + proton | cytosol | 2.7.1.50 | GBS1014_RS05445 or WP_000280417.1 | -

Genes: GBS1014_RS05445, WP_000280417.1, GBS1014_RS05450, 1266070.3.837_18.peg, 1266070.3.1278_21.peg, WP_000639603.1, GBS1014_RS04385, WP_000173347.1, WP_000863502.1, GBS1014_RS01555, GBS1014_RS05455, GBS1014_RS05630, WP_001263956.1, WP_000241520.1, GBS1014_RS03580, GBS1014_RS05440, 1266070.3.839_5.peg